AGORA2 Lactobacillus paracasei subsp paracasei Lpp230: Glycine, serine, alanine, and threonine metabolism
Organism: Lactobacillus paracasei subsp paracasei Lpp230
15 reactions and 18 genes.
Reactions are grouped by the subsystem they have in other AGORA2 strains.

1. aspartate kinase, irreversible (ASPKi)
   L-aspartate + ATP => 4-Phospho-L-aspartate + ADP  (cytoplasm)
   Genes: 1256219.3.1156.peg or 1256219.3.2667.peg

2. aspartate-semialdehyde dehydrogenase (ASAD), EC 1.2.1.11
   L-Aspartate 4-semialdehyde + NADP+ + phosphate <=> 4-Phospho-L-aspartate + H+ + NADPH  (cytoplasm)
   Genes: 1256219.3.2665_2.peg

3. Choline sulfate sulfohydrolase (CHOLSH), EC 3.1.6.6
   Choline sulfate + H2O => Choline + H+ + sulfate  (cytoplasm)
   Genes: LPP230_RS12260 or WP_003604299.1

4. choline dehydrogenase (CHOLD), EC 1.1.1.-, 1.1.1.1
   Choline + NAD+ => betaine aldehyde + H+ + NADH  (cytoplasm)
   Genes: LPP230_RS10955 or LPP230_RS0112810 or LPP230_RS08520

5. glycine cleavage complex (GCCb), EC 2.1.2.10
   S-Aminomethyldihydrolipoylprotein + 5,6,7,8-Tetrahydrofolate => Dihydrolipolprotein + 5,10-Methylenetetrahydrofolate + Ammonium  (cytoplasm)
   Genes: (LPP230_RS06165 and unknown gene) or WP_016384563.1 or LPP230_RS06655

6. glycine-cleavage complex (GCCc), EC 1.8.1.4
   Dihydrolipolprotein + NAD+ => H+ + Lipoylprotein + NADH  (cytoplasm)
   Genes: (LPP230_RS06165 and unknown genes and LPP230_RS06165 and unknown gene)

7. Glycine Hydroxymethyltransferase, Reversible (GHMT2r), EC 2.1.2.1
   L-serine + 5,6,7,8-Tetrahydrofolate <=> Glycine + H2O + 5,10-Methylenetetrahydrofolate  (cytoplasm)
   Genes: 1256219.3.1518.peg

8. glycerate dehydrogenase (GLYD), EC 1.1.1.29
   H+ + 3-hydroxypyruvate + NADH <=> D-glycerate + NAD+  (cytoplasm)
   Genes: LPP230_RS01460 or LPP230_RS01460 or LPP230_RS01460

9. Glycerate dehydrogenase (NADP) (GLYDy), EC 1.1.1.79, 1.1.1.81
   H+ + 3-hydroxypyruvate + NADPH <=> D-glycerate + NADP+  (cytoplasm)
   Genes: LPP230_RS01460 or LPP230_RS01460

10. homoserine dehydrogenase (NADH) (HSDx), EC 1.1.1.3
   L-homoserine + NAD+ <=> L-Aspartate 4-semialdehyde + H+ + NADH  (cytoplasm)
   Genes: 1256219.3.1155.peg

11. homoserine dehydrogenase (NADPH) (HSDy), EC 1.1.1.3
   L-homoserine + NADP+ <=> L-Aspartate 4-semialdehyde + H+ + NADPH  (cytoplasm)
   Genes: 1256219.3.1155.peg

12. homoserine kinase (HSK), EC 2.7.1.39
   ATP + L-homoserine => ADP + H+ + O-phosphonato-L-homoserine(2-)  (cytoplasm)
   Genes: 1256219.3.1397_6.peg

13. Threonine Synthase (THRS), EC 4.2.3.1
   H2O + O-phosphonato-L-homoserine(2-) => phosphate + L-threonine  (cytoplasm)
   Genes: 1256219.3.1396.peg

14. L-Threonine Deaminase (THRD_L), EC 4.3.1.19
   L-threonine => 2-Oxobutanoate + Ammonium  (cytoplasm)
   Genes: 1256219.3.2510_2.peg

15. 3-Phospho-D-glycerateNAD+ 2-oxidoreductase (PGCDr), EC 1.1.1.95
   3-Phospho-D-glycerate + NAD+ <=> 3-phosphonatooxypyruvate(3-) + H+ + NADH  (cytoplasm)
   Genes: 1256219.3.960.peg

Genes: 1256219.3.2665_2.peg, 1256219.3.1156.peg, 1256219.3.2667.peg, LPP230_RS10955, LPP230_RS0112810, LPP230_RS08520, LPP230_RS12260, WP_003604299.1, LPP230_RS06165, WP_016384563.1, LPP230_RS06655, 1256219.3.1518.peg, LPP230_RS01460, 1256219.3.1155.peg, 1256219.3.1397_6.peg, 1256219.3.960.peg, 1256219.3.2510_2.peg, 1256219.3.1396.peg